rhamnolipid biosynthesis in an organism or community that the file does not name
Subsystem of Generated from BioCyc Pathway/Genome Database (bernardnguyen/RetSynth), a genome-scale metabolic model of an organism or community that the file does not name. It holds 3 reactions and 3 genes.

1. 3-(3-hydroxyalkanoyloxy)alkanoate synthase
   2 a (3R)-3-hydroxyacyl-[acyl-carrier protein] + H2O → a 3-(3-hydroxyalkanoyloxy)alkanoate + 2 a holo-[acyl-carrier protein] + H+  (CCO-CYTOSOL)
   Genes: G-12265

2. mono-rhamnolipid synthase
   dTDP-beta-L-rhamnose + a 3-(3-hydroxyalkanoyloxy)alkanoate → a mono-rhamnolipid + dTDP + H+  (CCO-CYTOSOL)
   Genes: G-12270

3. di-rhamnolipid synthase
   a mono-rhamnolipid + dTDP-beta-L-rhamnose → a di-rhamnolipid + dTDP + H+  (CCO-CYTOSOL)
   Genes: G-12273

Genes: G-12270, G-12265, G-12273